Gut microbiome atlas model msp_1397c: Methane metabolism
Organism: Catabacter hongkongensis (metagenomic species pangenome msp_1397c)
5 reactions.
The model file names no subsystems; reactions are grouped by the subsystem or pathway that their identifiers have in BiGG, VMH, KEGG or MetaCyc, so a group may be only a fragment of its pathway.

1. ATP:D-fructose-6-phosphate 1-phosphotransferase (rxn00545), EC 2.7.1.11
   ATP + D-fructose-6-phosphate => ADP + D-fructose-1,6-bisphosphate  (cytosol)

2. D-Fructose-1,6-bisphosphate D-glyceraldehyde-3-phosphate-lyase (rxn00786), EC 4.1.2.13
   D-fructose-1,6-bisphosphate <=> Glycerone-phosphate + Glyceraldehyde3-phosphate  (cytosol)

3. carbon-monoxide,water:ferredoxin oxidoreductase (rxn07189), EC 1.2.7.4
   H2O + CO + Oxidizedferredoxin <=> CO2 + 3 H+ + Reducedferredoxin  (cytosol)

4. rxn11858, EC 4.1.3.-
   H2O + Acetyl-CoA + 2-Oxoadipate => CoA + H+ + (R)-(homo)2citrate  (cytosol)

5. rxn11859, EC 4.1.3.-
   H2O + Acetyl-CoA + 2-Oxopimelate => CoA + H+ + (R)-(homo)3citrate  (cytosol)